A KEGG organism pathway
Organism: Campylobacter jejuni subsp. jejuni 00-2538 (Prokaryotes > Bacteria > Campylobacterota > Campylobacter)
Genes are placed on KEGG's reference pathway by orthology. The organism may not use every step.

Reaction sequence 1 (genes listed for only part of it):
(1) GTP => 2,5-Diamino-6-(5-phospho-D-ribosylamino)pyrimidin-4(3H)-one. GTP + 4 H2O <=> Formate + 2,5-Diamino-6-(5-phospho-D-ribosylamino)pyrimidin-4(3H)-one + 2 Orthophosphate (R00425, EC 3.5.4.25). Catalysed by GTP cyclohydrolase II: N565_01008; 3,4-dihydroxy 2-butanone 4-phosphate synthase / GTP cyclohydrolase II: N565_00606.
(2) 2,5-Diamino-6-(5-phospho-D-ribosylamino)pyrimidin-4(3H)-one => 5-Amino-6-(5'-phosphoribosylamino)uracil. 2,5-Diamino-6-(5-phospho-D-ribosylamino)pyrimidin-4(3H)-one + H2O <=> 5-Amino-6-(5'-phosphoribosylamino)uracil + Ammonia (R03459, EC 3.5.4.26). Catalysed by diaminohydroxyphosphoribosylaminopyrimidine deaminase / 5-amino-6-(5-phosphoribosylamino)uracil reductase: N565_01648.
(3) 5-Amino-6-(5'-phosphoribosylamino)uracil => 5-Amino-6-(5'-phospho-D-ribitylamino)uracil. 5-Amino-6-(5'-phospho-D-ribitylamino)uracil + NADP+ <=> 5-Amino-6-(5'-phosphoribosylamino)uracil + NADPH + H+ (R03458, EC 1.1.1.193). Catalysed by diaminohydroxyphosphoribosylaminopyrimidine deaminase / 5-amino-6-(5-phosphoribosylamino)uracil reductase: N565_01648.
(4) 5-Amino-6-(5'-phospho-D-ribitylamino)uracil => 5-Amino-6-(1-D-ribitylamino)uracil. Reaction R07280. No gene is listed for this step.
(5) New starting compound: D-Ribulose 5-phosphate => L-3,4-Dihydroxybutan-2-one 4-phosphate. D-Ribulose 5-phosphate <=> L-3,4-Dihydroxybutan-2-one 4-phosphate + Formate (R07281, EC 4.1.99.12). Catalysed by 3,4-dihydroxy 2-butanone 4-phosphate synthase / GTP cyclohydrolase II: N565_00606.
(6) 5-Amino-6-(1-D-ribitylamino)uracil + L-3,4-Dihydroxybutan-2-one 4-phosphate => 6,7-Dimethyl-8-(D-ribityl)lumazine. 5-Amino-6-(1-D-ribitylamino)uracil + L-3,4-Dihydroxybutan-2-one 4-phosphate <=> 6,7-Dimethyl-8-(D-ribityl)lumazine + 2 H2O + Orthophosphate (R04457, EC 2.5.1.78). Catalysed by 6,7-dimethyl-8-ribityllumazine synthase: ribH (N565_00416).
(7) 6,7-Dimethyl-8-(D-ribityl)lumazine => Riboflavin. 2 6,7-Dimethyl-8-(D-ribityl)lumazine <=> Riboflavin + 5-Amino-6-(1-D-ribitylamino)uracil (R00066, EC 2.5.1.9). Catalysed by riboflavin synthase: N565_01222.
(8) Riboflavin => FMN. ATP + Riboflavin <=> ADP + FMN (R00549, EC 2.7.1.26). Catalysed by riboflavin kinase / FMN adenylyltransferase: N565_00623.
(9) FMN => FAD. ATP + FMN <=> Diphosphate + FAD (R00161, EC 2.7.7.2). Catalysed by riboflavin kinase / FMN adenylyltransferase: N565_00623.

Further reactions:
  Dimethylallyl phosphate + Reduced FMN => Prenylated FMNH2. Dimethylallyl phosphate + Reduced FMN <=> Prenylated FMNH2 + Orthophosphate (R11225, EC 2.5.1.129). Catalysed by flavin prenyltransferase: N565_00791.

Name of this pathway: Riboflavin metabolism - Campylobacter jejuni subsp. jejuni 00-2538
KEGG pathway cjeu00740
Class: Metabolism > Metabolism of cofactors and vitamins
